One subsystem of B_wexlerae (DriesClose/Validation-PaRMMoSaHN), a genome-scale metabolic model of an organism or community that the file does not name: 12 reactions and 3 genes.

1. ATP:L-aspartate 4-phosphotransferase, EC 2.7.2.4
   ATP + L-Aspartate <-> ADP + 4-Phospho-L-aspartate  (cytosol)
   Genes: KMAKEL_11755

2. L-Aspartate-4-semialdehyde:NADP+ oxidoreductase (phosphorylating), EC 1.2.1.11
   Phosphate + NADP + L-Aspartate4-semialdehyde <-> H+ + NADPH + 4-Phospho-L-aspartate  (cytosol)
   Genes: KMAKEL_01320

3. (S)-3-Hydroxyhexadecanoyl-CoA:NAD+ oxidoreductase, EC 1.1.1.211
   NAD + (S)-3-Hydroxyhexadecanoyl-CoA <-> H+ + NADH + 3-Oxopalmitoyl-CoA  (cytosol)
   Genes: KMAKEL_15475

4. (S)-3-Hydroxydodecanoyl-CoA:NAD+ oxidoreductase, EC 1.1.1.211
   NAD + (S)-3-Hydroxydodecanoyl-CoA <-> H+ + NADH + 3-Oxododecanoyl-CoA  (cytosol)
   Genes: KMAKEL_15475

5. (S)-Hydroxydecanoyl-CoA:NAD+ oxidoreductase, EC 1.1.1.211
   NAD + (S)-Hydroxydecanoyl-CoA <-> H+ + NADH + 3-Oxodecanoyl-CoA  (cytosol)
   Genes: KMAKEL_15475

6. (S)-Hydroxyoctanoyl-CoA:NAD+ oxidoreductase, EC 1.1.1.211
   NAD + (S)-Hydroxyoctanoyl-CoA <-> H+ + NADH + 3-Oxooctanoyl-CoA  (cytosol)
   Genes: KMAKEL_15475

7. (S)-Hydroxyhexanoyl-CoA:NAD+ oxidoreductase, EC 1.1.1.211
   NAD + (S)-Hydroxyhexanoyl-CoA <-> H+ + NADH + 3-Oxohexanoyl-CoA  (cytosol)
   Genes: KMAKEL_15475

8. (3S)-3-Hydroxyacyl-CoA:NAD+ oxidoreductase, EC 1.1.1.211
   NAD + (S)-3-Hydroxyacyl-CoA <-> H+ + NADH + 3-Oxoacyl-CoA  (cytosol)
   Genes: KMAKEL_15475

9. (S)-3-Hydroxytetradecanoyl-CoA:NAD+ oxidoreductase, EC 1.1.1.211
   H+ + NADH + 3-Oxotetradecanoyl-CoA -> NAD + (S)-3-Hydroxytetradecanoyl-CoA  (cytosol)
   Genes: KMAKEL_15475

10. rxn07680, EC 1.1.1.211
   NAD + 3-Hydroxy-OPC8-CoA <-> H+ + NADH + 3-Oxo-OPC8-CoA  (cytosol)
   Genes: KMAKEL_15475

11. rxn07684, EC 1.1.1.211
   NAD + 3-Hydroxy-OPC6-CoA <-> H+ + NADH + 3-Oxo-OPC6-CoA  (cytosol)
   Genes: KMAKEL_15475

12. rxn07688, EC 1.1.1.211
   NAD + 3-Hydroxy-OPC4-CoA <-> H+ + NADH + 3-Oxo-OPC4-CoA  (cytosol)
   Genes: KMAKEL_15475

Genes: KMAKEL_11755, KMAKEL_01320, KMAKEL_15475

Subsystem: platensimycin biosynthesis